Pathway: Carbon metabolism - Ictalurus furcatus (blue catfish)
KEGG pathway ifu01200
Organism: Ictalurus furcatus (blue catfish) (Eukaryotes > Animals > Fishes > Siluriformes)
Projected from a reference pathway through KEGG orthologs, so not all of it need apply to this organism.
Class: Pathway map

Carbon metabolism is the most basic aspect of life. This map presents an overall view of central carbon metabolism, where the number of carbons is shown for each compound denoted by a circle, excluding a cofactor (CoA, CoM, THF, or THMPT) that is replaced by an asterisk. The map contains carbon utilization pathways of glycolysis (map00010), pentose phosphate pathway (map00030), and citrate cycle (map00020), and six known carbon fixation pathways (map00710 and map00720) as well as some pathways of methane metabolism (map00680). The six carbon fixation pathways are: (1) reductive pentose phosphate cycle (Calvin cycle) in plants and cyanobacteria that perform oxygenic photosynthesis, (2) reductive citrate cycle in photosynthetic green sulfur bacteria and some chemolithoautotrophs, (3) 3-hydroxypropionate bi-cycle in photosynthetic green nonsulfur bacteria, two variants of 4-hydroxybutyrate pathways in Crenarchaeota called (4) hydroxypropionate-hydroxybutyrate cycle and (5) dicarboxylate-hydroxybutyrate cycle, and (6) reductive acetyl-CoA pathway in methanogenic bacteria.

## Pentose phosphate pathway (Pentose phosphate cycle) (module M00004, complete in this genome)
1. beta-D-Glucose 6-phosphate => D-Glucono-1,5-lactone 6-phosphate. beta-D-Glucose 6-phosphate + NADP+ <=> D-Glucono-1,5-lactone 6-phosphate + NADPH + H+ (R02736, EC 1.1.1.363, 1.1.1.49). Catalysed by glucose-6-phosphate 1-dehydrogenase: 128619141, 128619437; hexose-6-phosphate dehydrogenase: h6pd (128614666). Alternatively: beta-D-Glucose 6-phosphate + NAD+ <=> D-Glucono-1,5-lactone 6-phosphate + NADH + H+ (R10907, EC 1.1.1.363). Catalysed by glucose-6-phosphate 1-dehydrogenase: 128619141, 128619437.
2. D-Glucono-1,5-lactone 6-phosphate => 6-Phospho-D-gluconate. D-Glucono-1,5-lactone 6-phosphate + H2O <=> 6-Phospho-D-gluconate (R02035, EC 3.1.1.31). Catalysed by 6-phosphogluconolactonase: pgls (128600536); hexose-6-phosphate dehydrogenase: h6pd.
3. 6-Phospho-D-gluconate => D-Ribulose 5-phosphate. 6-Phospho-D-gluconate + NADP+ <=> D-Ribulose 5-phosphate + CO2 + NADPH + H+ (R01528, EC 1.1.1.44). Catalysed by 6-phosphogluconate dehydrogenase: pgd (128619721). Alternatively: 6-Phospho-D-gluconate + NAD+ <=> D-Ribulose 5-phosphate + CO2 + NADH + H+ (R10221, EC 1.1.1.343). Catalysed by 6-phosphogluconate dehydrogenase: pgd.
4. D-Ribulose 5-phosphate <=> D-Xylulose 5-phosphate (R01529, EC 5.1.3.1). Catalysed by ribulose-phosphate 3-epimerase: rpe (128608530).
5. From the product of step 3: D-Ribulose 5-phosphate <=> D-Ribose 5-phosphate. D-Ribose 5-phosphate <=> D-Ribulose 5-phosphate (R01056, EC 5.3.1.6). Catalysed by ribose 5-phosphate isomerase A: rpia (128605490).
6. D-Ribose 5-phosphate + D-Xylulose 5-phosphate <=> Sedoheptulose 7-phosphate + D-Glyceraldehyde 3-phosphate. Sedoheptulose 7-phosphate + D-Glyceraldehyde 3-phosphate <=> D-Ribose 5-phosphate + D-Xylulose 5-phosphate (R01641, EC 2.2.1.1). Catalysed by transketolase: 128607645, tktb (128619366).
7. Sedoheptulose 7-phosphate + D-Glyceraldehyde 3-phosphate <=> D-Erythrose 4-phosphate + D-Fructose 6-phosphate (R08575, EC 2.2.1.2). Catalysed by transaldolase: taldo1 (128606383).
8. D-Erythrose 4-phosphate + D-Xylulose 5-phosphate <=> D-Fructose 6-phosphate + D-Glyceraldehyde 3-phosphate. D-Fructose 6-phosphate + D-Glyceraldehyde 3-phosphate <=> D-Erythrose 4-phosphate + D-Xylulose 5-phosphate (R01067, EC 2.2.1.1). Catalysed by transketolase: 128607645, tktb.
9. D-Fructose 6-phosphate <=> alpha-D-Glucose 6-phosphate. alpha-D-Glucose 6-phosphate <=> D-Fructose 6-phosphate (R13199, EC 5.3.1.9). Catalysed by glucose-6-phosphate isomerase: gpib (128607004), gpia (128617822).
10. alpha-D-Glucose 6-phosphate <=> beta-D-Glucose 6-phosphate (R02739, EC 5.3.1.9). Catalysed by glucose-6-phosphate isomerase: gpib, gpia.

## Glycolysis (Embden-Meyerhof pathway), glucose => pyruvate (module M00001, complete in this genome)
1. alpha-D-Glucose => alpha-D-Glucose 6-phosphate. ATP + alpha-D-Glucose <=> ADP + alpha-D-Glucose 6-phosphate (R01786, EC 2.7.1.1, 2.7.1.2). Catalysed by hexokinase: hk1 (128605926), 128605927, hk2 (128625495); glucokinase: gck (128607372). Alternatively: alpha-D-Glucose + ADP <=> alpha-D-Glucose 6-phosphate + AMP (R09085, EC 2.7.1.147). Catalysed by ADP-dependent glucokinase: adpgk2 (128612959), adpgk (128618075).
2. alpha-D-Glucose 6-phosphate <=> D-Fructose 6-phosphate. Reaction R13199 (gpib, gpia), as in step 9 of module M00004.
3. D-Fructose 6-phosphate => D-Fructose 1,6-bisphosphate. ATP + D-Fructose 6-phosphate <=> ADP + D-Fructose 1,6-bisphosphate (R00756, EC 2.7.1.11). Catalysed by 6-phosphofructokinase 1: pfkla (128609064), pfklb (128613396), pfkmb (128614775), pfkpa (128614816), pfkma (128619287).
4. D-Fructose 1,6-bisphosphate <=> Glycerone phosphate + D-Glyceraldehyde 3-phosphate (R01068, EC 4.1.2.13). Catalysed by fructose-bisphosphate aldolase, class I: aldob (128611863), aldoab (128617397), aldoca (128621729), aldocb (128622494).
5. Glycerone phosphate <=> D-Glyceraldehyde 3-phosphate. D-Glyceraldehyde 3-phosphate <=> Glycerone phosphate (R01015, EC 5.3.1.1). Catalysed by triosephosphate isomerase (TIM): tpi1b (128608133).
6. D-Glyceraldehyde 3-phosphate <=> 3-Phospho-D-glyceroyl phosphate. D-Glyceraldehyde 3-phosphate + Orthophosphate + NAD+ <=> 3-Phospho-D-glyceroyl phosphate + NADH + H+ (R01061, EC 1.2.1.12). Catalysed by glyceraldehyde 3-phosphate dehydrogenase (phosphorylating): gapdh (128610648).
7. 3-Phospho-D-glyceroyl phosphate <=> 3-Phospho-D-glycerate. ATP + 3-Phospho-D-glycerate <=> ADP + 3-Phospho-D-glyceroyl phosphate (R01512, EC 2.7.2.3). Catalysed by phosphoglycerate kinase: pgk1 (128621980).
8. 3-Phospho-D-glycerate <=> 2-Phospho-D-glycerate. 2-Phospho-D-glycerate <=> 3-Phospho-D-glycerate (R01518, EC 5.4.2.11). Catalysed by 2,3-bisphosphoglycerate-dependent phosphoglycerate mutase: pgam1b (128601936), pgam1a (128605621), pgam2 (128622063).
9. 2-Phospho-D-glycerate <=> Phosphoenolpyruvate. 2-Phospho-D-glycerate <=> Phosphoenolpyruvate + H2O (R00658, EC 4.2.1.11). Catalysed by enolase 1/2/3: 128603325, eno1b (128614503), eno2 (128615935), eno3 (128619294), eno1a (128619499); enolase 4: eno4 (128612450).
10. Phosphoenolpyruvate => Pyruvate. ATP + Pyruvate <=> ADP + Phosphoenolpyruvate (R00200, EC 2.7.1.40). Catalysed by pyruvate kinase: pkma (128606457), pkmb (128618533).

## Citrate cycle, first carbon oxidation, oxaloacetate => 2-oxoglutarate (module M00010, complete in this genome)
1. Oxaloacetate + Acetyl-CoA <=> Citrate. Citrate + CoA <=> Acetyl-CoA + H2O + Oxaloacetate (R00351, EC 2.3.3.1). Catalysed by citrate synthase: cs (128619182).
2. Citrate => Isocitrate. Citrate <=> cis-Aconitate + H2O (R01325, EC 4.2.1.3). Catalysed by aconitate hydratase: aco1 (128609989), aco2 (128616810). Then: Isocitrate <=> cis-Aconitate + H2O (R01900, EC 4.2.1.3). Catalysed by aconitate hydratase: aco1, aco2. Alternatively: Citrate <=> Isocitrate (R01324, EC 4.2.1.3). Catalysed by aconitate hydratase: aco1, aco2.
3. Isocitrate => 2-Oxoglutarate. Isocitrate + NADP+ <=> Oxalosuccinate + NADPH + H+ (R01899, EC 1.1.1.42). Catalysed by isocitrate dehydrogenase: idh2 (128606812), idh1 (128608725). Then: Oxalosuccinate <=> 2-Oxoglutarate + CO2 (R00268, EC 1.1.1.42). Catalysed by isocitrate dehydrogenase: idh2, idh1. Alternatively: Isocitrate + NADP+ <=> 2-Oxoglutarate + CO2 + NADPH + H+ (R00267, EC 1.1.1.42). Catalysed by isocitrate dehydrogenase: idh2, idh1. Alternatively: Isocitrate + NAD+ <=> 2-Oxoglutarate + CO2 + NADH + H+ (R00709, EC 1.1.1.41). Catalysed by isocitrate dehydrogenase (NAD+): idh3a (128618174), idh3g (128618922), 128619098, idh3b (128622143).

## Glycine cleavage system (module M00621, complete in this genome)
1. Glycine + Lipoylprotein <=> [Protein]-S8-aminomethyldihydrolipoyllysine + CO2 (R03425, EC 1.4.4.2). Catalysed by glycine cleavage system P protein (glycine dehydrogenase): gldc (128598935).
2. [Protein]-S8-aminomethyldihydrolipoyllysine + Tetrahydrofolate <=> Dihydrolipoylprotein + 5,10-Methylenetetrahydrofolate + Ammonia (R04125, EC 2.1.2.10). Catalysed by glycine cleavage system T protein (aminomethyltransferase): amt (128608066).
3. Dihydrolipoylprotein => Lipoylprotein. Dihydrolipoylprotein + NAD+ <=> Lipoylprotein + NADH + H+ (R03815, EC 1.8.1.4). Catalysed by dihydrolipoyl dehydrogenase: dldh (128618515).
4. From the substrate of step 2: Glycine + Tetrahydrofolate => Ammonia + 5,10-Methylenetetrahydrofolate. Glycine + Tetrahydrofolate + NAD+ <=> 5,10-Methylenetetrahydrofolate + Ammonia + CO2 + NADH + H+ (R01221, EC 1.4.1.27). Catalysed by glycine cleavage system P protein (glycine dehydrogenase): gldc; dihydrolipoyl dehydrogenase: dldh; glycine cleavage system T protein (aminomethyltransferase): amt; glycine cleavage system H protein: gcsha (128606438), gcshb (128614047).

## Serine biosynthesis, glycerate-3P => serine (module M00020, complete in this genome)
1. 3-Phospho-D-glycerate => 3-Phosphonooxypyruvate. 3-Phospho-D-glycerate + NAD+ <=> 3-Phosphonooxypyruvate + NADH + H+ (R01513, EC 1.1.1.95). Catalysed by D-3-phosphoglycerate dehydrogenase / 2-oxoglutarate reductase: phgdh (128608999).
2. 3-Phosphonooxypyruvate => O-Phospho-L-serine. O-Phospho-L-serine + 2-Oxoglutarate <=> 3-Phosphonooxypyruvate + L-Glutamate (R04173, EC 2.6.1.52). Catalysed by phosphoserine aminotransferase: psat1 (128599125).
3. O-Phospho-L-serine => L-Serine. O-Phospho-L-serine + H2O <=> L-Serine + Orthophosphate (R00582, EC 3.1.3.3). Catalysed by phosphoserine phosphatase: psph (128623967).

## Propanoyl-CoA metabolism, propanoyl-CoA => succinyl-CoA (module M00741, complete in this genome)
1. Propanoyl-CoA => (S)-Methylmalonyl-CoA. ATP + Propanoyl-CoA + HCO3- <=> ADP + Orthophosphate + (S)-Methylmalonyl-CoA (R01859, EC 6.4.1.3). Catalysed by propionyl-CoA carboxylase alpha subunit: pcca (128601795); propionyl-CoA carboxylase beta subunit: pccb (128621653).
2. (S)-Methylmalonyl-CoA => (R)-Methylmalonyl-CoA. (R)-Methylmalonyl-CoA <=> (S)-Methylmalonyl-CoA (R02765, EC 5.1.99.1). Catalysed by methylmalonyl-CoA/ethylmalonyl-CoA epimerase: mcee (128602669).
3. (R)-Methylmalonyl-CoA <=> Succinyl-CoA (R00833, EC 5.4.99.2). Catalysed by methylmalonyl-CoA mutase: mmut (128601160).

## Reductive pentose phosphate cycle (Calvin cycle) (module M00165, partly present)
1. CO2 + D-Ribulose 1,5-bisphosphate => 3-Phospho-D-glycerate. Reaction R00024. No gene is listed for this step.
2. 3-Phospho-D-glycerate <=> 3-Phospho-D-glyceroyl phosphate. Reaction R01512 (pgk1), as in step 7 of module M00001.
3. 3-Phospho-D-glyceroyl phosphate <=> D-Glyceraldehyde 3-phosphate. Reaction R01061 (gapdh), as in step 6 of module M00001.
4. D-Glyceraldehyde 3-phosphate <=> Glycerone phosphate. Reaction R01015 (tpi1b), as in step 5 of module M00001.
5. D-Glyceraldehyde 3-phosphate + Glycerone phosphate <=> D-Fructose 1,6-bisphosphate. Reaction R01068 (aldob, aldoab, aldoca, aldocb), as in step 4 of module M00001.
6. D-Fructose 1,6-bisphosphate => D-Fructose 6-phosphate. D-Fructose 1,6-bisphosphate + H2O <=> D-Fructose 6-phosphate + Orthophosphate (R00762, EC 3.1.3.11). Catalysed by fructose-1,6-bisphosphatase I: fbp2 (128599076), fbp1a (128599077), 128625630.
7. D-Fructose 6-phosphate + D-Glyceraldehyde 3-phosphate <=> D-Erythrose 4-phosphate + D-Xylulose 5-phosphate. Reaction R01067 (128607645, tktb), as in step 8 of module M00004.
8. D-Erythrose 4-phosphate + Glycerone phosphate => Sedoheptulose 1,7-bisphosphate. Sedoheptulose 1,7-bisphosphate <=> Glycerone phosphate + D-Erythrose 4-phosphate (R01829, EC 4.1.2.13). Catalysed by fructose-bisphosphate aldolase, class I: aldob, aldoab, aldoca, aldocb.
9. From the product of step 7: D-Erythrose 4-phosphate + D-Fructose 6-phosphate <=> Sedoheptulose 7-phosphate + D-Glyceraldehyde 3-phosphate. Reaction R08575 (taldo1), as in step 7 of module M00004.
10. From the product of step 8: Sedoheptulose 1,7-bisphosphate => Sedoheptulose 7-phosphate. Reaction R01845. No gene is listed for this step.
11. Sedoheptulose 7-phosphate + D-Glyceraldehyde 3-phosphate <=> D-Ribose 5-phosphate + D-Xylulose 5-phosphate. Reaction R01641 (128607645, tktb), as in step 6 of module M00004.
12. D-Ribose 5-phosphate <=> D-Ribulose 5-phosphate. Reaction R01056 (rpia), as in step 5 of module M00004.
13. From the product of step 11: D-Xylulose 5-phosphate <=> D-Ribulose 5-phosphate. Reaction R01529 (rpe), as in step 4 of module M00004.
14. D-Ribulose 5-phosphate => D-Ribulose 1,5-bisphosphate. Reaction R01523. No gene is listed for this step.

## Citrate cycle (TCA cycle, Krebs cycle) (module M00009, partly present)
1. Acetyl-CoA + Oxaloacetate <=> Citrate. Reaction R00351 (cs), as in step 1 of module M00010.
2. Citrate => Isocitrate. Reaction R01325 (aco1, aco2), as in step 2 of module M00010. Then: Reaction R01900 (aco1, aco2), as in step 2 of module M00010. Alternatively: Reaction R01324 (aco1, aco2), as in step 2 of module M00010.
3. Isocitrate => 2-Oxoglutarate. Reaction R01899 (idh2, idh1), as in step 3 of module M00010. Then: Reaction R00268 (idh2, idh1), as in step 3 of module M00010. Alternatively: Reaction R00267 (idh2, idh1), as in step 3 of module M00010. Alternatively: Reaction R00709 (idh3a, idh3g, 128619098, idh3b), as in step 3 of module M00010.
4. 2-Oxoglutarate + Enzyme N6-(lipoyl)lysine => [Dihydrolipoyllysine-residue succinyltransferase] S-succinyldihydrolipoyllysine. 2-Oxoglutarate + Thiamin diphosphate <=> 3-Carboxy-1-hydroxypropyl-ThPP + CO2 (R00621, EC 1.2.4.2). Catalysed by 2-oxoglutarate dehydrogenase E1 component: ogdhl (128605666), ogdha (128607402), ogdhb (128620444). Then: 3-Carboxy-1-hydroxypropyl-ThPP + Enzyme N6-(lipoyl)lysine <=> [Dihydrolipoyllysine-residue succinyltransferase] S-succinyldihydrolipoyllysine + Thiamin diphosphate (R03316, EC 1.2.4.2). Catalysed by 2-oxoglutarate dehydrogenase E1 component: ogdhl, ogdha, ogdhb. Alternatively: 2-Oxoglutarate + Enzyme N6-(lipoyl)lysine <=> [Dihydrolipoyllysine-residue succinyltransferase] S-succinyldihydrolipoyllysine + CO2 (R01700, EC 1.2.4.2). Catalysed by 2-oxoglutarate dehydrogenase E1 component: ogdhl, ogdha, ogdhb.
5. [Dihydrolipoyllysine-residue succinyltransferase] S-succinyldihydrolipoyllysine => Succinyl-CoA + Enzyme N6-(dihydrolipoyl)lysine. Succinyl-CoA + Enzyme N6-(dihydrolipoyl)lysine <=> CoA + [Dihydrolipoyllysine-residue succinyltransferase] S-succinyldihydrolipoyllysine (R02570, EC 2.3.1.61). Catalysed by 2-oxoglutarate dehydrogenase E2 component (dihydrolipoamide succinyltransferase): dlst (128612625).
6. Enzyme N6-(dihydrolipoyl)lysine => Enzyme N6-(lipoyl)lysine. Enzyme N6-(dihydrolipoyl)lysine + NAD+ <=> Enzyme N6-(lipoyl)lysine + NADH + H+ (R07618, EC 1.8.1.4). Catalysed by dihydrolipoyl dehydrogenase: dldh.
7. Succinyl-CoA <=> Succinate. GTP + Succinate + CoA <=> GDP + Orthophosphate + Succinyl-CoA (R00432, EC 6.2.1.4). Catalysed by succinyl-CoA synthetase alpha subunit: suclg1 (128604380); succinyl-CoA synthetase beta subunit: sucla2 (128615910), suclg2 (128624740). Alternatively: ITP + Succinate + CoA <=> IDP + Orthophosphate + Succinyl-CoA (R00727, EC 6.2.1.4). Catalysed by succinyl-CoA synthetase alpha subunit: suclg1; succinyl-CoA synthetase beta subunit: sucla2, suclg2.
8. Succinate <=> Fumarate. Quinone + Succinate <=> Hydroquinone + Fumarate (R02164, EC 1.3.5.1). Catalysed by succinate dehydrogenase (ubiquinone) flavoprotein subunit: sdha (128615738); succinate dehydrogenase (ubiquinone) cytochrome b560 subunit: sdhc (128624088); succinate dehydrogenase (ubiquinone) membrane anchor subunit: sdhdb (128621465).
9. Fumarate <=> (S)-Malate. (S)-Malate <=> Fumarate + H2O (R01082, EC 4.2.1.2). Catalysed by fumarate hydratase, class II: fh (128617127).
10. (S)-Malate <=> Oxaloacetate. (S)-Malate + NAD+ <=> Oxaloacetate + NADH + H+ (R00342, EC 1.1.1.37). Catalysed by malate dehydrogenase: mdh1aa (128602241), mdh1ab (128612460); malate dehydrogenase: mdh2 (128620788).

## Photorespiration (module M00532, partly present)
1. D-Ribulose 1,5-bisphosphate => 2-Phosphoglycolate + 3-Phospho-D-glycerate. Reaction R03140. No gene is listed for this step.
2. 2-Phosphoglycolate => Glycolate. 2-Phosphoglycolate + H2O <=> Glycolate + Orthophosphate (R01334, EC 3.1.3.18). Catalysed by phosphoglycolate phosphatase: pgp (128616742).
3. Glycolate + Oxygen <=> Glyoxylate + Hydrogen peroxide (R00475, EC 1.1.3.15). Catalysed by (S)-2-hydroxy-acid oxidase: hao2 (128609139), hao1 (128612779).
4. Hydrogen peroxide => Oxygen. 2 Hydrogen peroxide <=> Oxygen + 2 H2O (R00009, EC 1.11.1.6). Catalysed by catalase: cat (128617994).
5. From the product of step 3: Glyoxylate + L-Glutamate => 2-Oxoglutarate + Glycine. Glycine + 2-Oxoglutarate <=> Glyoxylate + L-Glutamate (R00372, EC 2.6.1.44). Catalysed by alanine-glyoxylate transaminase / (R)-3-amino-2-methylpropionate-pyruvate transaminase: agxt2 (128622524); alanine-glyoxylate transaminase / serine-glyoxylate transaminase / serine-pyruvate transaminase: agxta (128614518), agxtb (128621363).
* Alternative to step 5: Glyoxylate => Glycine. L-Alanine + Glyoxylate <=> Pyruvate + Glycine (R00369, EC 2.6.1.44). Catalysed by alanine-glyoxylate transaminase / (R)-3-amino-2-methylpropionate-pyruvate transaminase: agxt2; alanine-glyoxylate transaminase / serine-glyoxylate transaminase / serine-pyruvate transaminase: agxta, agxtb.
6. Glycine => L-Serine. 5,10-Methylenetetrahydrofolate + Glycine + H2O <=> Tetrahydrofolate + L-Serine (R00945, EC 2.1.2.1). Catalysed by glycine hydroxymethyltransferase: 128600223, 128600224, shmt2 (128614638).
7. L-Serine + Glyoxylate <=> Hydroxypyruvate + Glycine (R00588, EC 2.6.1.45). Catalysed by alanine-glyoxylate transaminase / serine-glyoxylate transaminase / serine-pyruvate transaminase: agxta, agxtb.
8. Hydroxypyruvate => D-Glycerate. Reaction R01388 or R01392. No gene is listed for this step.
9. D-Glycerate => 3-Phospho-D-glycerate. Reaction R01514. No gene is listed for this step.
10. From the product of step 7: Glycine => Ammonia. Reaction R01221 (gldc, dldh, amt, gcsha, gcshb), as in step 4 of module M00621.

## Malonate semialdehyde pathway, propanoyl-CoA => acetyl-CoA (module M00013, partly present)
1. Propanoyl-CoA => Propenoyl-CoA. Electron-transferring flavoprotein + Propanoyl-CoA <=> Reduced electron-transferring flavoprotein + Propenoyl-CoA (R04432, EC 1.3.8.1). Catalysed by butyryl-CoA dehydrogenase: acads (128620583). Alternatively: Propanoyl-CoA + Oxygen <=> Propenoyl-CoA + Hydrogen peroxide (R12356, EC 1.3.3.6). Catalysed by acyl-CoA oxidase: acox3 (128610120), acox1 (128615290).
2. Propenoyl-CoA => 3-Hydroxypropionyl-CoA. 3-Hydroxypropionyl-CoA <=> Propenoyl-CoA + H2O (R03045, EC 4.2.1.17). Catalysed by enoyl-CoA hydratase: echs1 (128605818).
3. 3-Hydroxypropionyl-CoA => 3-Hydroxypropanoate. 3-Hydroxypropanoate + CoA <=> 3-Hydroxypropionyl-CoA + H2O (R03158, EC 3.1.2.4). Catalysed by 3-hydroxyisobutyryl-CoA hydrolase: hibch (128608477).
4. 3-Hydroxypropanoate => 3-Oxopropanoate. Reaction R01608. No gene is listed for this step.
5. 3-Oxopropanoate => Acetyl-CoA. 3-Oxopropanoate + CoA + NAD+ <=> Acetyl-CoA + CO2 + NADH + H+ (R00705, EC 1.2.1.18, 1.2.1.27). Catalysed by malonate-semialdehyde dehydrogenase (acetylating) / methylmalonate-semialdehyde dehydrogenase: aldh6a1 (128612428). Alternatively: 3-Oxopropanoate + CoA + NADP+ <=> Acetyl-CoA + CO2 + NADPH + H+ (R00706, EC 1.2.1.18). Catalysed by malonate-semialdehyde dehydrogenase (acetylating) / methylmalonate-semialdehyde dehydrogenase: aldh6a1.

## C4-dicarboxylic acid cycle, NAD - malic enzyme type (module M00171, partly present)
1. Phosphoenolpyruvate => Oxaloacetate. Reaction R00345. No gene is listed for this step.
2. Oxaloacetate <=> L-Aspartate. L-Aspartate + 2-Oxoglutarate <=> Oxaloacetate + L-Glutamate (R00355, EC 2.6.1.1). Catalysed by aspartate aminotransferase, cytoplasmic: got1 (128605608), got1l1 (128607502); aspartate aminotransferase, mitochondrial: got2a (128606750).
3. L-Aspartate <=> Oxaloacetate. Reaction R00355 (got1, got1l1, got2a), as in step 2 of module M00171.
4. Oxaloacetate <=> (S)-Malate. Reaction R00342 (mdh1aa, mdh1ab, mdh2), as in step 10 of module M00009.
5. (S)-Malate <=> Pyruvate. (S)-Malate + NAD+ <=> Pyruvate + CO2 + NADH + H+ (R00214, EC 1.1.1.38). Catalysed by malate dehydrogenase (oxaloacetate-decarboxylating): me2 (128599052).
6. Pyruvate <=> L-Alanine. L-Alanine + 2-Oxoglutarate <=> Pyruvate + L-Glutamate (R00258, EC 2.6.1.2). Catalysed by alanine transaminase: gpt2 (128602702), 128610404, si:ch211-217a12.1 (128616788), gpt (128624304).
7. L-Alanine <=> Pyruvate. Reaction R00258 (gpt2, 128610404, si:ch211-217a12.1, gpt), as in step 6 of module M00171.
8. Pyruvate => Phosphoenolpyruvate. Reaction R00206. No gene is listed for this step.

## Further reactions
* Crotonoyl-CoA <=> (S)-3-Hydroxybutanoyl-CoA. (S)-3-Hydroxybutanoyl-CoA <=> Crotonoyl-CoA + H2O (R03026, EC 4.2.1.17). Catalysed by enoyl-CoA hydratase: echs1.
* Acetoacetyl-CoA <=> Acetyl-CoA. 2 Acetyl-CoA <=> CoA + Acetoacetyl-CoA (R00238, EC 2.3.1.9). Catalysed by acetyl-CoA C-acetyltransferase: acat2 (128601111), acat1 (128620522).
* (2S)-Ethylmalonyl-CoA <=> (2R)-Ethylmalonyl-CoA (R09979, EC 5.1.99.1). Catalysed by methylmalonyl-CoA/ethylmalonyl-CoA epimerase: mcee.
* Pyruvate => Oxaloacetate. ATP + Pyruvate + HCO3- <=> ADP + Orthophosphate + Oxaloacetate (R00344, EC 6.4.1.1). Catalysed by pyruvate carboxylase: pcxb (128610144), pcxa (128622366).
* D-Glycerate => 2-Phospho-D-glycerate. D-Glycerate + ATP <=> 2-Phospho-D-glycerate + ADP (R08572, EC 2.7.1.165). Catalysed by glycerate 2-kinase: glyctk (128615054).
* Acetate => Acetyl-CoA. ATP + Acetate + CoA <=> AMP + Diphosphate + Acetyl-CoA (R00235, EC 6.2.1.1). Catalysed by acetyl-CoA synthetase: acss2 (128619130), acss2l (128623875).
* Glycerone => Glycerone phosphate. ATP + Glycerone <=> ADP + Glycerone phosphate (R01011, EC 2.7.1.29). Catalysed by triose/dihydroxyacetone kinase / FAD-AMP lyase (cyclizing): tkfc (128610107).
* (S)-Malate <=> Pyruvate + CO2. (S)-Malate + NADP+ <=> Pyruvate + CO2 + NADPH + H+ (R00216, EC 1.1.1.40). Catalysed by malate dehydrogenase (oxaloacetate-decarboxylating)(NADP+): me3 (128609253).
* D-Ribose 5-phosphate <=> 5-Phospho-alpha-D-ribose 1-diphosphate. ATP + D-Ribose 5-phosphate <=> AMP + 5-Phospho-alpha-D-ribose 1-diphosphate (R01049, EC 2.7.6.1). Catalysed by ribose-phosphate pyrophosphokinase: 128602123, prps1a (128603581), prps1b (128611442).
* 2-Oxoglutarate <=> L-Glutamate. L-Glutamate + NADP+ + H2O <=> 2-Oxoglutarate + Ammonia + NADPH + H+ (R00248, EC 1.4.1.3). Catalysed by glutamate dehydrogenase (NAD(P)+): glud1a (128605922), glud1b (128616971).
* Pyruvate => Acetyl-CoA. Pyruvate + CoA + NAD+ <=> Acetyl-CoA + CO2 + NADH + H+ (R00209, EC 1.2.1.104). Catalysed by pyruvate dehydrogenase E1 component subunit alpha: pdha1b (128599376); pyruvate dehydrogenase E1 component subunit beta: pdhb (128624782); dihydrolipoyl dehydrogenase: dldh; pyruvate dehydrogenase E2 component (dihydrolipoyllysine-residue acetyltransferase): dlat (128622567).
* Butanoyl-CoA => Crotonoyl-CoA. Butanoyl-CoA + FAD <=> FADH2 + Crotonoyl-CoA (R01175, EC 1.3.3.6, 1.3.8.1). Catalysed by acyl-CoA oxidase: acox3, acox1; butyryl-CoA dehydrogenase: acads.
* 2-Oxoglutarate => Succinyl-CoA. 2-Oxoglutarate + CoA + NAD+ <=> Succinyl-CoA + CO2 + NADH + H+ (R08549, EC 1.2.1.105). Catalysed by 2-oxoglutarate dehydrogenase E1 component: ogdhl, ogdha, ogdhb; dihydrolipoyl dehydrogenase: dldh; 2-oxoglutarate dehydrogenase E2 component (dihydrolipoamide succinyltransferase): dlst.
* alpha-D-Glucose 6-phosphate <=> beta-D-Fructose 6-phosphate (R02740, EC 5.3.1.9). Catalysed by glucose-6-phosphate isomerase: gpib, gpia.
* L-Serine => Ammonia + Pyruvate. L-Serine <=> Pyruvate + Ammonia (R00220, EC 4.3.1.17, 4.3.1.19). Catalysed by threonine dehydratase: 128605852; L-serine/L-threonine ammonia-lyase: 128599289, sdsl (128612323).
* Ammonia => Carbamoyl phosphate. 2 ATP + Ammonia + CO2 + H2O <=> 2 ADP + Orthophosphate + Carbamoyl phosphate (R00149, EC 6.3.4.16). Catalysed by carbamoyl-phosphate synthase (ammonia): cps1 (128608489).
* Formaldehyde => Formate. S-Formylglutathione + H2O <=> Formate + Glutathione (R00527, EC 3.1.2.12). Catalysed by S-formylglutathione hydrolase: esd (128608546).
* Formaldehyde => Formate. S-(Hydroxymethyl)glutathione + NAD+ <=> S-Formylglutathione + NADH + H+ (R06983, EC 1.1.1.284). Catalysed by S-(hydroxymethyl)glutathione dehydrogenase / alcohol dehydrogenase: 128605471, adh5 (128612062), 128612086, 128612087, 128612088, 128612089, 128612090.
* D-Glucono-1,5-lactone => D-Gluconic acid. D-Glucono-1,5-lactone + H2O <=> D-Gluconic acid (R01519, EC 3.1.1.17). Catalysed by gluconolactonase: rgn (128615282).

## Modules complete in this genome
* Serine biosynthesis, glycerate-3P => serine (M00020)
* Citrate cycle, first carbon oxidation, oxaloacetate => 2-oxoglutarate (M00010)
* Glycolysis, core module involving three-carbon compounds (M00002)
* Pentose phosphate pathway (Pentose phosphate cycle) (M00004)
* PRPP biosynthesis, ribose-5P => PRPP (M00005)
* Pentose phosphate pathway, oxidative phase, glucose-6P => ribulose-5P (M00006)
* Glycolysis (Embden-Meyerhof pathway), glucose => pyruvate (M00001)
* Pentose phosphate pathway, non-oxidative phase, fructose-6P => ribose-5P (M00007)
* Propanoyl-CoA metabolism, propanoyl-CoA => succinyl-CoA (M00741)
* Glycine cleavage system (M00621)
* Pyruvate oxidation, pyruvate => acetyl-CoA (M00307)
